Transport, periplasmatic in Escherichia coli KTE207 (part 6 of 6)
Subsystem of AGORA2 Escherichia coli KTE207, a genome-scale metabolic model of Escherichia coli KTE207, version 2.01. It holds 1142 reactions.

- SCH 57871 [extracellular space] ⇌ SCH 57871 [periplasm]. SCH 57871 diffusion extracellular to periplasm, no gene assigned.
- selenite [extracellular space] ⇌ selenite [periplasm]. selenite diffusion extracellular to periplasm, no gene assigned.
- selenate [extracellular space] ⇌ selenate [periplasm]. selenate diffusion extracellular to periplasm, no gene assigned.
- D-serine [extracellular space] ⇌ D-serine [periplasm]. D-serine diffusion extracellular to periplasm, no gene assigned.
- H+ [periplasm] + D-serine [periplasm] ⇌ H+ [cytosol] + D-serine [cytosol]. d_Serine transport via proton symport, periplasmatic, no gene assigned.
- L-serine [extracellular space] ⇌ L-serine [periplasm]. L-serine diffusion extracellular to periplasm, no gene assigned.
- H+ [periplasm] + L-serine [periplasm] → H+ [cytosol] + L-serine [cytosol]. Major Facilitator (Mfs) Tcdb:2.A.18.8.1, periplasmatic, no gene assigned.
- L-serine [periplasm] ⇌ L-serine [cytosol]. Major Facilitator (Mfs) Tcdb:2.A.1.44.1, periplasmatic, no gene assigned.
- Nw 1689 Acyl Glucuronide [extracellular space] ⇌ Nw 1689 Acyl Glucuronide [periplasm]. Nw 1689 Acyl Glucuronide diffusion extracellular to periplasm, no gene assigned.
- H+ [periplasm] + Nw 1689 Acyl Glucuronide [periplasm] → H+ [cytosol] + Nw 1689 Acyl Glucuronide [cytosol]. Glucuronate transport in via proton symport Nw 1689 Acyl Glucuronide, periplasmatic, no gene assigned.
- Nw 1689 (N-Dealkylated Safinamide) [cytosol] → Nw 1689 (N-Dealkylated Safinamide) [periplasm]. beta-glucuronidase reaction product export Nw 1689 (N-Dealkylated Safinamide), periplasmatic, no gene assigned.
- Nw 1689 (N-Dealkylated Safinamide) [extracellular space] ⇌ Nw 1689 (N-Dealkylated Safinamide) [periplasm]. Nw 1689 (N-Dealkylated Safinamide) diffusion extracellular to periplasm, no gene assigned.
- Sulfathiazole Glucuronide [extracellular space] ⇌ Sulfathiazole Glucuronide [periplasm]. Sulfathiazole Glucuronide diffusion extracellular to periplasm, no gene assigned.
- H+ [periplasm] + Sulfathiazole Glucuronide [periplasm] → H+ [cytosol] + Sulfathiazole Glucuronide [cytosol]. Glucuronate transport in via proton symport Sulfathiazole Glucuronide, periplasmatic, no gene assigned.
- Sulfathiazole [cytosol] → Sulfathiazole [periplasm]. beta-glucuronidase reaction product export Sulfathiazole, periplasmatic, no gene assigned.
- Sulfathiazole [extracellular space] ⇌ Sulfathiazole [periplasm]. Sulfathiazole diffusion extracellular to periplasm, no gene assigned.
- Siroheme [extracellular space] ⇌ Siroheme [periplasm]. Siroheme diffusion extracellular to periplasm, no gene assigned.
- ATP [cytosol] + H2O [cytosol] + Siroheme [periplasm] → ADP [cytosol] + H+ [cytosol] + phosphate [cytosol] + Siroheme [cytosol]. Siroheme transport via ABC system, periplasmatic, no gene assigned.
- simvastatin-acyl-glucuronide [extracellular space] ⇌ simvastatin-acyl-glucuronide [periplasm]. simvastatin-acyl-glucuronide diffusion extracellular to periplasm, no gene assigned.
- H+ [periplasm] + simvastatin-acyl-glucuronide [periplasm] → H+ [cytosol] + simvastatin-acyl-glucuronide [cytosol]. Glucuronate transport in via proton symport simvastatin-acyl-glucuronide, periplasmatic, no gene assigned.
- 2-Sulfamoylacetylphenol Glucuronide [extracellular space] ⇌ 2-Sulfamoylacetylphenol Glucuronide [periplasm]. 2-Sulfamoylacetylphenol Glucuronide diffusion extracellular to periplasm, no gene assigned.
- H+ [periplasm] + 2-Sulfamoylacetylphenol Glucuronide [periplasm] → H+ [cytosol] + 2-Sulfamoylacetylphenol Glucuronide [cytosol]. Glucuronate transport in via proton symport 2-Sulfamoylacetylphenol Glucuronide, periplasmatic, no gene assigned.
- 2-Sulfamoylacetylphenol [cytosol] → 2-Sulfamoylacetylphenol [periplasm]. beta-glucuronidase reaction product export 2-Sulfamoylacetylphenol, periplasmatic, no gene assigned.
- 2-Sulfamoylacetylphenol [extracellular space] ⇌ 2-Sulfamoylacetylphenol [periplasm]. 2-Sulfamoylacetylphenol diffusion extracellular to periplasm, no gene assigned.
- simvastatin dihydroxy acid form [cytosol] → simvastatin dihydroxy acid form [periplasm]. beta-glucuronidase reaction product export simvastatin dihydroxy acid form, periplasmatic, no gene assigned.
- simvastatin dihydroxy acid form [extracellular space] ⇌ simvastatin dihydroxy acid form [periplasm]. simvastatin dihydroxy acid form diffusion extracellular to periplasm, no gene assigned.
- SN38 glucuronide [extracellular space] ⇌ SN38 glucuronide [periplasm]. SN38 glucuronide diffusion extracellular to periplasm, no gene assigned.
- H+ [periplasm] + SN38 glucuronide [periplasm] → H+ [cytosol] + SN38 glucuronide [cytosol]. Glucuronate transport in via proton symport SN38 glucuronide, periplasmatic, no gene assigned.
- SN-38 [cytosol] → SN-38 [periplasm]. beta-glucuronidase reaction product export SN-38 (active metabolite of irinotecan), periplasmatic, no gene assigned.
- SN-38 [extracellular space] ⇌ SN-38 [periplasm]. SN-38 diffusion extracellular to periplasm, no gene assigned.
- sulfate [extracellular space] ⇌ sulfate [periplasm]. sulfate diffusion extracellular to periplasm, no gene assigned.
- H+ [periplasm] + sulfate [periplasm] ⇌ H+ [cytosol] + sulfate [cytosol]. sulfate transport in via proton symport, periplasmatic, no gene assigned.
- ATP [cytosol] + H2O [cytosol] + sulfate [periplasm] → ADP [cytosol] + H+ [cytosol] + phosphate [cytosol] + sulfate [cytosol]. sulfate transport via ABC system, periplasmatic (EC 3.6.3.25), no gene assigned.
- Spermidine [extracellular space] ⇌ Spermidine [periplasm]. Spermidine diffusion extracellular to periplasm, no gene assigned.
- ATP [cytosol] + H2O [cytosol] + Spermidine [periplasm] → ADP [cytosol] + H+ [cytosol] + phosphate [cytosol] + Spermidine [cytosol]. spermidine transport via ABC system, periplasmatic (EC 3.6.3.31), no gene assigned.
- Sulfinpyrazone Glucuronide [extracellular space] ⇌ Sulfinpyrazone Glucuronide [periplasm]. Sulfinpyrazone Glucuronide diffusion extracellular to periplasm, no gene assigned.
- H+ [periplasm] + Sulfinpyrazone Glucuronide [periplasm] → H+ [cytosol] + Sulfinpyrazone Glucuronide [cytosol]. Glucuronate transport in via proton symport Sulfinpyrazone Glucuronide, periplasmatic, no gene assigned.
- Sulfinpyrazone Sulfone Glucuronide [extracellular space] ⇌ Sulfinpyrazone Sulfone Glucuronide [periplasm]. Sulfinpyrazone Sulfone Glucuronide diffusion extracellular to periplasm, no gene assigned.
- H+ [periplasm] + Sulfinpyrazone Sulfone Glucuronide [periplasm] → H+ [cytosol] + Sulfinpyrazone Sulfone Glucuronide [cytosol]. Glucuronate transport in via proton symport Sulfinpyrazone Sulfone Glucuronide, periplasmatic, no gene assigned.
- Sulfinpyrazone Sulfone [cytosol] → Sulfinpyrazone Sulfone [periplasm]. beta-glucuronidase reaction product export Sulfinpyrazone Sulfone, periplasmatic, no gene assigned.
- Sulfinpyrazone Sulfone [extracellular space] ⇌ Sulfinpyrazone Sulfone [periplasm]. Sulfinpyrazone Sulfone diffusion extracellular to periplasm, no gene assigned.
- Sulfinpyrazone [cytosol] → Sulfinpyrazone [periplasm]. beta-glucuronidase reaction product export Sulfinpyrazone, periplasmatic, no gene assigned.
- Sulfinpyrazone [extracellular space] ⇌ Sulfinpyrazone [periplasm]. Sulfinpyrazone diffusion extracellular to periplasm, no gene assigned.
- Sitagliptin M3 (Ether Glucuronide Conjugate Of A Hydroxylated Derivative) [extracellular space] ⇌ Sitagliptin M3 (Ether Glucuronide Conjugate Of A Hydroxylated Derivative) [periplasm]. Sitagliptin M3 (Ether Glucuronide Conjugate Of A Hydroxylated Derivative) diffusion extracellular to periplasm, no gene assigned.
- H+ [periplasm] + Sitagliptin M3 (Ether Glucuronide Conjugate Of A Hydroxylated Derivative) [periplasm] → H+ [cytosol] + Sitagliptin M3 (Ether Glucuronide Conjugate Of A Hydroxylated Derivative) [cytosol]. Glucuronate transport in via proton symport Sitagliptin M3 (Ether Glucuronide Conjugate Of A Hydroxylated Derivative), periplasm... <Preview truncated at 128 characters>, no gene assigned.
- Sitagliptin M4 (N-Carbomyl Glucuronide Conjugate) [extracellular space] ⇌ Sitagliptin M4 (N-Carbomyl Glucuronide Conjugate) [periplasm]. Sitagliptin M4 (N-Carbomyl Glucuronide Conjugate) diffusion extracellular to periplasm, no gene assigned.
- H+ [periplasm] + Sitagliptin M4 (N-Carbomyl Glucuronide Conjugate) [periplasm] → H+ [cytosol] + Sitagliptin M4 (N-Carbomyl Glucuronide Conjugate) [cytosol]. Glucuronate transport in via proton symport Sitagliptin M4 (N-Carbomyl Glucuronide Conjugate), periplasmatic, no gene assigned.
- Sitagliptin [cytosol] → Sitagliptin [periplasm]. beta-glucuronidase reaction product export Sitagliptin, periplasmatic, no gene assigned.
- Sitagliptin [extracellular space] ⇌ Sitagliptin [periplasm]. Sitagliptin diffusion extracellular to periplasm, no gene assigned.
- Stachyose [extracellular space] ⇌ Stachyose [periplasm]. Stachyose diffusion extracellular to periplasm, no gene assigned.
- ATP [cytosol] + H2O [cytosol] + Stachyose [periplasm] → ADP [cytosol] + H+ [cytosol] + phosphate [cytosol] + Stachyose [cytosol]. stachyose transport via ABC system (import), periplasmatic, no gene assigned.
- Sucrose [extracellular space] ⇌ Sucrose [periplasm]. Sucrose diffusion extracellular to periplasm, no gene assigned.
- Phosphoenolpyruvate [cytosol] + Sucrose [periplasm] → Pyruvate [cytosol] + Sucrose 6-phosphate [cytosol]. sucrose transport via PEP:Pyr PTS, periplasmatic, no gene assigned.
- sulfoacetate [extracellular space] ⇌ sulfoacetate [periplasm]. sulfoacetate diffusion extracellular to periplasm, no gene assigned.
- ATP [cytosol] + H2O [cytosol] + sulfoacetate [periplasm] → ADP [cytosol] + H+ [cytosol] + phosphate [cytosol] + sulfoacetate [cytosol]. sulfoacetate transport via ABC system, periplasmatic, no gene assigned.
- S-4-Hydroxywarfarin Glucuronate [extracellular space] ⇌ S-4-Hydroxywarfarin Glucuronate [periplasm]. S-4-Hydroxywarfarin Glucuronate diffusion extracellular to periplasm, no gene assigned.
- S-4-Hydroxywarfarin Glucuronate [periplasm] + H+ [periplasm] → S-4-Hydroxywarfarin Glucuronate [cytosol] + H+ [cytosol]. Glucuronate transport in via proton symport S-4-Hydroxywarfarin Glucuronate, periplasmatic, no gene assigned.
- S-4-Hydroxywarfarin [cytosol] → S-4-Hydroxywarfarin [periplasm]. beta-glucuronidase reaction product export S-4-Hydroxywarfarin, periplasmatic, no gene assigned.
- S-4-Hydroxywarfarin [extracellular space] ⇌ S-4-Hydroxywarfarin [periplasm]. S-4-Hydroxywarfarin diffusion extracellular to periplasm, no gene assigned.
- S-6-Hydroxywarfarin Glucuronate [extracellular space] ⇌ S-6-Hydroxywarfarin Glucuronate [periplasm]. S-6-Hydroxywarfarin Glucuronate diffusion extracellular to periplasm, no gene assigned.
- S-6-Hydroxywarfarin Glucuronate [periplasm] + H+ [periplasm] → S-6-Hydroxywarfarin Glucuronate [cytosol] + H+ [cytosol]. Glucuronate transport in via proton symport S-6-Hydroxywarfarin Glucuronate, periplasmatic, no gene assigned.
- S-6-Hydroxywarfarin [cytosol] → S-6-Hydroxywarfarin [periplasm]. beta-glucuronidase reaction product export S-6-Hydroxywarfarin, periplasmatic, no gene assigned.
- S-6-Hydroxywarfarin [extracellular space] ⇌ S-6-Hydroxywarfarin [periplasm]. S-6-Hydroxywarfarin diffusion extracellular to periplasm, no gene assigned.
- D-Tagaturonate [extracellular space] ⇌ D-Tagaturonate [periplasm]. D-Tagaturonate diffusion extracellular to periplasm, no gene assigned.
- ATP [cytosol] + H2O [cytosol] + D-Tagaturonate [periplasm] → ADP [cytosol] + H+ [cytosol] + phosphate [cytosol] + D-Tagaturonate [cytosol]. D-Tagaturonate transport via ABC system, periplasmatic, no gene assigned.
- N-(2-Methyl-3-Chlorophenyl)-Anthranilic Acid [extracellular space] ⇌ N-(2-Methyl-3-Chlorophenyl)-Anthranilic Acid [periplasm]. N-(2-Methyl-3-Chlorophenyl)-Anthranilic Acid diffusion extracellular to periplasm, no gene assigned.
- H+ [periplasm] + N-(2-Methyl-3-Chlorophenyl)-Anthranilic Acid [periplasm] → H+ [cytosol] + N-(2-Methyl-3-Chlorophenyl)-Anthranilic Acid [cytosol]. Glucuronate transport in via proton symport N-(2-Methyl-3-Chlorophenyl)-Anthranilic Acid, periplasmatic, no gene assigned.
- Taurine [extracellular space] ⇌ Taurine [periplasm]. Taurine diffusion extracellular to periplasm, no gene assigned.
- ATP [cytosol] + H2O [cytosol] + Taurine [periplasm] → ADP [cytosol] + H+ [cytosol] + phosphate [cytosol] + Taurine [cytosol]. taurine transport via ABC system, periplasmatic (EC 3.6.3.36), no gene assigned.
- taurocholate [extracellular space] ⇌ taurocholate [periplasm]. Taurocholate diffusion extracellular to periplasm, no gene assigned.
- taurochenodeoxycholate [extracellular space] ⇌ taurochenodeoxycholate [periplasm]. taurochenodeoxycholate diffusion extracellular to periplasm, no gene assigned.
- Taurodeoxycholic acid [extracellular space] ⇌ Taurodeoxycholic acid [periplasm]. Taurodeoxycholic acid diffusion extracellular to periplasm, no gene assigned.
- Troglitazone Glucuronide [extracellular space] ⇌ Troglitazone Glucuronide [periplasm]. Troglitazone Glucuronide diffusion extracellular to periplasm, no gene assigned.
- H+ [periplasm] + Troglitazone Glucuronide [periplasm] → H+ [cytosol] + Troglitazone Glucuronide [cytosol]. Glucuronate transport in via proton symport Troglitazone Glucuronide, periplasmatic, no gene assigned.
- Troglitazone [cytosol] → Troglitazone [periplasm]. beta-glucuronidase reaction product export Troglitazone, periplasmatic, no gene assigned.
- Troglitazone [extracellular space] ⇌ Troglitazone [periplasm]. Troglitazone diffusion extracellular to periplasm, no gene assigned.
- 5,6,7,8-Tetrahydrofolate [cytosol] → 5,6,7,8-Tetrahydrofolate [periplasm]. Tetrahydrofolate secretion, periplasmatic, no gene assigned.
- 5,6,7,8-Tetrahydrofolate [extracellular space] ⇌ 5,6,7,8-Tetrahydrofolate [periplasm]. 5,6,7,8-Tetrahydrofolate diffusion extracellular to periplasm, no gene assigned.
- Thiamin [extracellular space] ⇌ Thiamin [periplasm]. Thiamin diffusion extracellular to periplasm, no gene assigned.
- ATP [cytosol] + H2O [cytosol] + Thiamin [periplasm] → ADP [cytosol] + H+ [cytosol] + phosphate [cytosol] + Thiamin [cytosol]. thiamine transport via ABC system, periplasmatic, no gene assigned.
- H+ [cytosol] + Thiamin [periplasm] ⇌ H+ [periplasm] + Thiamin [cytosol]. Thiamine Transport in via Proton Antiport, periplasmatic, no gene assigned.
- L-threonine [extracellular space] ⇌ L-threonine [periplasm]. L-threonine diffusion extracellular to periplasm, no gene assigned.
- H+ [periplasm] + L-threonine [periplasm] ⇌ H+ [cytosol] + L-threonine [cytosol]. L-threonine reversible transport via proton symport, periplasmatic, no gene assigned.
- thiomethyl-sulphoxide-conjugate-acetaminophen [cytosol] → thiomethyl-sulphoxide-conjugate-acetaminophen [periplasm]. beta-glucuronidase reaction product export thiomethyl-sulphoxide-conjugate-acetaminophen, periplasmatic, no gene assigned.
- thiomethyl-sulphoxide-conjugate-acetaminophen [extracellular space] ⇌ thiomethyl-sulphoxide-conjugate-acetaminophen [periplasm]. thiomethyl-sulphoxide-conjugate-acetaminophen diffusion extracellular to periplasm, no gene assigned.
- Thymidine [extracellular space] ⇌ Thymidine [periplasm]. Thymidine diffusion extracellular to periplasm, no gene assigned.
- H+ [periplasm] + Thymidine [periplasm] ⇌ H+ [cytosol] + Thymidine [cytosol]. Thymidine Transport in via Proton Symport Reversible, periplasmatic, no gene assigned.
- Tolfenamic Acid 1A [cytosol] → Tolfenamic Acid 1A [periplasm]. beta-glucuronidase reaction product export Tolfenamic Acid 1A, periplasmatic, no gene assigned.
- Tolfenamic Acid 1A [extracellular space] ⇌ Tolfenamic Acid 1A [periplasm]. Tolfenamic Acid 1A diffusion extracellular to periplasm, no gene assigned.
- Tolfenamic Acid 1B [cytosol] → Tolfenamic Acid 1B [periplasm]. beta-glucuronidase reaction product export Tolfenamic Acid 1B, periplasmatic, no gene assigned.
- Tolfenamic Acid 1B [extracellular space] ⇌ Tolfenamic Acid 1B [periplasm]. Tolfenamic Acid 1B diffusion extracellular to periplasm, no gene assigned.
- Tolfenamic Acid 1X [cytosol] → Tolfenamic Acid 1X [periplasm]. beta-glucuronidase reaction product export Tolfenamic Acid 1X, periplasmatic, no gene assigned.
- Tolfenamic Acid 1X [extracellular space] ⇌ Tolfenamic Acid 1X [periplasm]. Tolfenamic Acid 1X diffusion extracellular to periplasm, no gene assigned.
- Tolfenamic Acid 2A [cytosol] → Tolfenamic Acid 2A [periplasm]. beta-glucuronidase reaction product export Tolfenamic Acid 2A, periplasmatic, no gene assigned.
- Tolfenamic Acid 2A [extracellular space] ⇌ Tolfenamic Acid 2A [periplasm]. Tolfenamic Acid 2A diffusion extracellular to periplasm, no gene assigned.
- Tolfenamic Acid 2 [cytosol] → Tolfenamic Acid 2 [periplasm]. beta-glucuronidase reaction product export Tolfenamic Acid 2, periplasmatic, no gene assigned.
- Tolfenamic Acid 2 [extracellular space] ⇌ Tolfenamic Acid 2 [periplasm]. Tolfenamic Acid 2 diffusion extracellular to periplasm, no gene assigned.
- Tolfenamic Acid 3 [cytosol] → Tolfenamic Acid 3 [periplasm]. beta-glucuronidase reaction product export Tolfenamic Acid 3, periplasmatic, no gene assigned.
- Tolfenamic Acid 3 [extracellular space] ⇌ Tolfenamic Acid 3 [periplasm]. Tolfenamic Acid 3 diffusion extracellular to periplasm, no gene assigned.
- Tolfenamic Acid 4 [cytosol] → Tolfenamic Acid 4 [periplasm]. beta-glucuronidase reaction product export Tolfenamic Acid 4, periplasmatic, no gene assigned.
- Tolfenamic Acid 4 [extracellular space] ⇌ Tolfenamic Acid 4 [periplasm]. Tolfenamic Acid 4 diffusion extracellular to periplasm, no gene assigned.
- N-(2-Hydroxymethyl-3-Chlorophenyl)-Anthranilic Acid [extracellular space] ⇌ N-(2-Hydroxymethyl-3-Chlorophenyl)-Anthranilic Acid [periplasm]. N-(2-Hydroxymethyl-3-Chlorophenyl)-Anthranilic Acid  diffusion extracellular to periplasm, no gene assigned.
- H+ [periplasm] + N-(2-Hydroxymethyl-3-Chlorophenyl)-Anthranilic Acid [periplasm] → H+ [cytosol] + N-(2-Hydroxymethyl-3-Chlorophenyl)-Anthranilic Acid [cytosol]. Glucuronate transport in via proton symport N-(2-Hydroxymethyl-3-Chlorophenyl)-Anthranilic Acid, periplasmatic, no gene assigned.
- N-(2-Hydroxymethyl-3-Chloro-4-Hydroxyphenyl)-Anthranilic Acid [extracellular space] ⇌ N-(2-Hydroxymethyl-3-Chloro-4-Hydroxyphenyl)-Anthranilic Acid [periplasm]. N-(2-Hydroxymethyl-3-Chloro-4-Hydroxyphenyl)-Anthranilic Acid  diffusion extracellular to periplasm, no gene assigned.
- H+ [periplasm] + N-(2-Hydroxymethyl-3-Chloro-4-Hydroxyphenyl)-Anthranilic Acid [periplasm] → H+ [cytosol] + N-(2-Hydroxymethyl-3-Chloro-4-Hydroxyphenyl)-Anthranilic Acid [cytosol]. Glucuronate transport in via proton symport N-(2-Hydroxymethyl-3-Chloro-4-Hydroxyphenyl)-Anthranilic Acid, periplasmatic, no gene assigned.
- N-(2-Formyl-3-Chlorophenyl) Anthranilic Acid [extracellular space] ⇌ N-(2-Formyl-3-Chlorophenyl) Anthranilic Acid [periplasm]. N-(2-Formyl-3-Chlorophenyl) Anthranilic Acid  diffusion extracellular to periplasm, no gene assigned.
- H+ [periplasm] + N-(2-Formyl-3-Chlorophenyl) Anthranilic Acid [periplasm] → H+ [cytosol] + N-(2-Formyl-3-Chlorophenyl) Anthranilic Acid [cytosol]. Glucuronate transport in via proton symport N-(2-Formyl-3-Chlorophenyl) Anthranilic Acid, periplasmatic, no gene assigned.
- Tolfenamic Acid M4A [extracellular space] ⇌ Tolfenamic Acid M4A [periplasm]. Tolfenamic Acid M4A diffusion extracellular to periplasm, no gene assigned.
- H+ [periplasm] + Tolfenamic Acid M4A [periplasm] → H+ [cytosol] + Tolfenamic Acid M4A [cytosol]. Glucuronate transport in via proton symport Tolfenamic Acid M4A, periplasmatic, no gene assigned.
- N-(2-Methyl-3- Chloro-4-Hydroxyphenyl)-Anthranilic Acid [extracellular space] ⇌ N-(2-Methyl-3- Chloro-4-Hydroxyphenyl)-Anthranilic Acid [periplasm]. N-(2-Methyl-3- Chloro-4-Hydroxyphenyl)-Anthranilic Acid  diffusion extracellular to periplasm, no gene assigned.
- H+ [periplasm] + N-(2-Methyl-3- Chloro-4-Hydroxyphenyl)-Anthranilic Acid [periplasm] → H+ [cytosol] + N-(2-Methyl-3- Chloro-4-Hydroxyphenyl)-Anthranilic Acid [cytosol]. Glucuronate transport in via proton symport N-(2-Methyl-3- Chloro-4-Hydroxyphenyl)-Anthranilic Acid, periplasmatic, no gene assigned.
- Tolfenamic Acid M5A [extracellular space] ⇌ Tolfenamic Acid M5A [periplasm]. Tolfenamic Acid M5A diffusion extracellular to periplasm, no gene assigned.
- H+ [periplasm] + Tolfenamic Acid M5A [periplasm] → H+ [cytosol] + Tolfenamic Acid M5A [cytosol]. Glucuronate transport in via proton symport Tolfenamic Acid M5A, periplasmatic, no gene assigned.
- Tolfenamic Acid M5B [extracellular space] ⇌ Tolfenamic Acid M5B [periplasm]. Tolfenamic Acid M5B diffusion extracellular to periplasm, no gene assigned.
- H+ [periplasm] + Tolfenamic Acid M5B [periplasm] → H+ [cytosol] + Tolfenamic Acid M5B [cytosol]. Glucuronate transport in via proton symport Tolfenamic Acid M5B, periplasmatic, no gene assigned.
- N-(2-Methyl-3-Chloro-5-Hydroxyphenyl)-Anthranilic Acid [extracellular space] ⇌ N-(2-Methyl-3-Chloro-5-Hydroxyphenyl)-Anthranilic Acid [periplasm]. N-(2-Methyl-3-Chloro-5-Hydroxyphenyl)-Anthranilic Acid  diffusion extracellular to periplasm, no gene assigned.
- H+ [periplasm] + N-(2-Methyl-3-Chloro-5-Hydroxyphenyl)-Anthranilic Acid [periplasm] → H+ [cytosol] + N-(2-Methyl-3-Chloro-5-Hydroxyphenyl)-Anthranilic Acid [cytosol]. Glucuronate transport in via proton symport N-(2-Methyl-3-Chloro-5-Hydroxyphenyl)-Anthranilic Acid, periplasmatic, no gene assigned.
- N-(2-Methyl-3-Chloro-5-Hydroxyphenyl)-Anthranilic Acid [cytosol] → N-(2-Methyl-3-Chloro-5-Hydroxyphenyl)-Anthranilic Acid [periplasm]. beta-glucuronidase reaction product export N-(2-Methyl-3-Chloro-5-Hydroxyphenyl)-Anthranilic Acid, periplasmatic, no gene assigned.
- N-(2-Carboxy-3-Chlorophenyl)-Anthranilic Acid [extracellular space] ⇌ N-(2-Carboxy-3-Chlorophenyl)-Anthranilic Acid [periplasm]. N-(2-Carboxy-3-Chlorophenyl)-Anthranilic Acid  diffusion extracellular to periplasm, no gene assigned.
- H+ [periplasm] + N-(2-Carboxy-3-Chlorophenyl)-Anthranilic Acid [periplasm] → H+ [cytosol] + N-(2-Carboxy-3-Chlorophenyl)-Anthranilic Acid [cytosol]. Glucuronate transport in via proton symport N-(2-Carboxy-3-Chlorophenyl)-Anthranilic Acid, periplasmatic, no gene assigned.
- N-(2-Methyl-3-Chloro-4-Metoxyphenyl)-Anthranilic Acid [extracellular space] ⇌ N-(2-Methyl-3-Chloro-4-Metoxyphenyl)-Anthranilic Acid [periplasm]. N-(2-Methyl-3-Chloro-4-Metoxyphenyl)-Anthranilic Acid  diffusion extracellular to periplasm, no gene assigned.
- H+ [periplasm] + N-(2-Methyl-3-Chloro-4-Metoxyphenyl)-Anthranilic Acid [periplasm] → H+ [cytosol] + N-(2-Methyl-3-Chloro-4-Metoxyphenyl)-Anthranilic Acid [cytosol]. Glucuronate transport in via proton symport N-(2-Methyl-3-Chloro-4-Metoxyphenyl)-Anthranilic Acid, periplasmatic, no gene assigned.
- Tolfenamic Acid [cytosol] → Tolfenamic Acid [periplasm]. beta-glucuronidase reaction product export Tolfenamic Acid, periplasmatic, no gene assigned.
- Tolfenamic Acid [extracellular space] ⇌ Tolfenamic Acid [periplasm]. Tolfenamic Acid diffusion extracellular to periplasm, no gene assigned.
- Telmisartan Glucuronide [extracellular space] ⇌ Telmisartan Glucuronide [periplasm]. Telmisartan Glucuronide diffusion extracellular to periplasm, no gene assigned.
- H+ [periplasm] + Telmisartan Glucuronide [periplasm] → H+ [cytosol] + Telmisartan Glucuronide [cytosol]. Glucuronate transport in via proton symport Telmisartan Glucuronide, periplasmatic, no gene assigned.
- Telmisartan [cytosol] → Telmisartan [periplasm]. beta-glucuronidase reaction product export Telmisartan, periplasmatic, no gene assigned.
- Telmisartan [extracellular space] ⇌ Telmisartan [periplasm]. Telmisartan diffusion extracellular to periplasm, no gene assigned.
- thiomethyl-conjugate-acetaminophen [cytosol] → thiomethyl-conjugate-acetaminophen [periplasm]. beta-glucuronidase reaction product export thiomethyl-conjugate-acetaminophen, periplasmatic, no gene assigned.
- thiomethyl-conjugate-acetaminophen [extracellular space] ⇌ thiomethyl-conjugate-acetaminophen [periplasm]. thiomethyl-conjugate-acetaminophen diffusion extracellular to periplasm, no gene assigned.
- Trimethylamine N-oxide [extracellular space] ⇌ Trimethylamine N-oxide [periplasm]. Trimethylamine N-oxide diffusion extracellular to periplasm, no gene assigned.
- trimethylamine [extracellular space] ⇌ trimethylamine [periplasm]. trimethylamine diffusion extracellular to periplasm, no gene assigned.
- Tolcapone N-Acetyl Amino Glucuronide [extracellular space] ⇌ Tolcapone N-Acetyl Amino Glucuronide [periplasm]. Tolcapone N-Acetyl Amino Glucuronide diffusion extracellular to periplasm, no gene assigned.
- H+ [periplasm] + Tolcapone N-Acetyl Amino Glucuronide [periplasm] → H+ [cytosol] + Tolcapone N-Acetyl Amino Glucuronide [cytosol]. Glucuronate transport in via proton symport Tolcapone N-Acetyl Amino Glucuronide, periplasmatic, no gene assigned.
- Tolcapone N-Acetyl Amino Metabolite [cytosol] → Tolcapone N-Acetyl Amino Metabolite [periplasm]. beta-glucuronidase reaction product export Tolcapone N-Acetyl Amino Metabolite, periplasmatic, no gene assigned.
- Tolcapone N-Acetyl Amino Metabolite [extracellular space] ⇌ Tolcapone N-Acetyl Amino Metabolite [periplasm]. Tolcapone N-Acetyl Amino Metabolite diffusion extracellular to periplasm, no gene assigned.
- Tolcapone Amine Glucuronide [extracellular space] ⇌ Tolcapone Amine Glucuronide [periplasm]. Tolcapone Amine Glucuronide diffusion extracellular to periplasm, no gene assigned.
- H+ [periplasm] + Tolcapone Amine Glucuronide [periplasm] → H+ [cytosol] + Tolcapone Amine Glucuronide [cytosol]. Glucuronate transport in via proton symport Tolcapone Amine Glucuronide, periplasmatic, no gene assigned.
- Tolcapone Amine Derivative [cytosol] → Tolcapone Amine Derivative [periplasm]. beta-glucuronidase reaction product export Tolcapone Amine Derivative, periplasmatic, no gene assigned.
- Tolcapone Amine Derivative [extracellular space] ⇌ Tolcapone Amine Derivative [periplasm]. Tolcapone Amine Derivative diffusion extracellular to periplasm, no gene assigned.
- Tolcapone 3-Beta-D-Glucuronide [extracellular space] ⇌ Tolcapone 3-Beta-D-Glucuronide [periplasm]. Tolcapone 3-Beta-D-Glucuronide diffusion extracellular to periplasm, no gene assigned.
- H+ [periplasm] + Tolcapone 3-Beta-D-Glucuronide [periplasm] → H+ [cytosol] + Tolcapone 3-Beta-D-Glucuronide [cytosol]. Glucuronate transport in via proton symport Tolcapone 3-Beta-D-Glucuronide, periplasmatic, no gene assigned.
- Tolcapone [cytosol] → Tolcapone [periplasm]. beta-glucuronidase reaction product export Tolcapone?Ñ?è, periplasmatic, no gene assigned.
- Tolcapone [extracellular space] ⇌ Tolcapone [periplasm]. Tolcapone?Ñ?è diffusion extracellular to periplasm, no gene assigned.
- Tempol Hydroxylamine [cytosol] → Tempol Hydroxylamine [periplasm]. beta-glucuronidase reaction product export Tempol Hydroxylamine, periplasmatic, no gene assigned.
- Tempol Hydroxylamine [extracellular space] ⇌ Tempol Hydroxylamine [periplasm]. Tempol Hydroxylamine diffusion extracellular to periplasm, no gene assigned.
- Tempol 1-O-Glucuronide And 4-O-Glucoside [extracellular space] ⇌ Tempol 1-O-Glucuronide And 4-O-Glucoside [periplasm]. Tempol 1-O-Glucuronide And 4-O-Glucoside diffusion extracellular to periplasm, no gene assigned.
- H+ [periplasm] + Tempol 1-O-Glucuronide And 4-O-Glucoside [periplasm] → H+ [cytosol] + Tempol 1-O-Glucuronide And 4-O-Glucoside [cytosol]. Glucuronate transport in via proton symport Tempol 1-O-Glucuronide And 4-O-Glucoside, periplasmatic, no gene assigned.
- Tempol 4-O-Glucuronide [extracellular space] ⇌ Tempol 4-O-Glucuronide [periplasm]. Tempol 4-O-Glucuronide diffusion extracellular to periplasm, no gene assigned.
- H+ [periplasm] + Tempol 4-O-Glucuronide [periplasm] → H+ [cytosol] + Tempol 4-O-Glucuronide [cytosol]. Glucuronate transport in via proton symport Tempol 4-O-Glucuronide, periplasmatic, no gene assigned.
- Tempol 4-O-Glucoside [cytosol] → Tempol 4-O-Glucoside [periplasm]. beta-glucuronidase reaction product export Tempol 4-O-Glucoside, periplasmatic, no gene assigned.
- Tempol 4-O-Glucoside [extracellular space] ⇌ Tempol 4-O-Glucoside [periplasm]. Tempol 4-O-Glucoside diffusion extracellular to periplasm, no gene assigned.
- Trehalose [extracellular space] ⇌ Trehalose [periplasm]. Trehalose diffusion extracellular to periplasm, no gene assigned.
- Phosphoenolpyruvate [cytosol] + Trehalose [periplasm] → Pyruvate [cytosol] + alpha,alpha-Trehalose 6-phosphate [cytosol]. trehalose transport via PEP:Pyr PTS, periplasmatic (EC 2.7.1.69), no gene assigned.
- L-tryptophan [extracellular space] ⇌ L-tryptophan [periplasm]. L-tryptophan diffusion extracellular to periplasm, no gene assigned.
- H+ [periplasm] + L-tryptophan [periplasm] ⇌ H+ [cytosol] + L-tryptophan [cytosol]. L-tryptophan reversible transport via proton symport, periplasmatic, no gene assigned.
- thiomethyl-sulphoxide-acetaminophen-glucuronide [extracellular space] ⇌ thiomethyl-sulphoxide-acetaminophen-glucuronide [periplasm]. thiomethyl-sulphoxide-acetaminophen-glucuronide diffusion extracellular to periplasm, no gene assigned.
- H+ [periplasm] + thiomethyl-sulphoxide-acetaminophen-glucuronide [periplasm] → H+ [cytosol] + thiomethyl-sulphoxide-acetaminophen-glucuronide [cytosol]. Glucuronate transport in via proton symport thiomethyl-sulphoxide-acetaminophen-glucuronide, periplasmatic, no gene assigned.
- thiosulfate(2-) [extracellular space] ⇌ thiosulfate(2-) [periplasm]. thiosulfate(2-) diffusion extracellular to periplasm, no gene assigned.
- ATP [cytosol] + H2O [cytosol] + thiosulfate(2-) [periplasm] → ADP [cytosol] + H+ [cytosol] + phosphate [cytosol] + thiosulfate(2-) [cytosol]. thiosulfate transport via ABC system, periplasmatic (EC 3.6.3.25), no gene assigned.
- tetradecanoate (n-C14:0) [extracellular space] ⇌ tetradecanoate (n-C14:0) [periplasm]. tetradecanoate (n-C14:0) diffusion extracellular to periplasm, no gene assigned.
- H+ [periplasm] + tetradecanoate (n-C14:0) [periplasm] → H+ [cytosol] + tetradecanoate (n-C14:0) [cytosol]. Tetradecanoate transport via proton symport, periplasmatic, no gene assigned.
- L-tyrosine [extracellular space] ⇌ L-tyrosine [periplasm]. L-tyrosine diffusion extracellular to periplasm, no gene assigned.
- H+ [periplasm] + L-tyrosine [periplasm] ⇌ H+ [cytosol] + L-tyrosine [cytosol]. L-tyrosine reversible transport via proton symport, periplasmatic, no gene assigned.
- uracil [extracellular space] ⇌ uracil [periplasm]. uracil diffusion extracellular to periplasm, no gene assigned.
- H+ [periplasm] + uracil [periplasm] → H+ [cytosol] + uracil [cytosol]. uracil transport in via proton symport, periplasmatic, no gene assigned.
- Uridine [extracellular space] ⇌ Uridine [periplasm]. Uridine diffusion extracellular to periplasm, no gene assigned.
- H+ [periplasm] + Uridine [periplasm] ⇌ H+ [cytosol] + Uridine [cytosol]. Uridine Transport in via Proton Symport Reversible, periplasmatic, no gene assigned.
- L-valine [extracellular space] ⇌ L-valine [periplasm]. L-valine diffusion extracellular to periplasm, no gene assigned.
- ATP [cytosol] + H2O [cytosol] + L-valine [periplasm] → ADP [cytosol] + H+ [cytosol] + phosphate [cytosol] + L-valine [cytosol]. L-valine transport via ABC system, periplasmatic, no gene assigned.
- H+ [periplasm] + L-valine [periplasm] ⇌ H+ [cytosol] + L-valine [cytosol]. L-valine reversible transport via proton symport, periplasmatic, no gene assigned.
- Xanthine [extracellular space] ⇌ Xanthine [periplasm]. Xanthine diffusion extracellular to periplasm, no gene assigned.
- H+ [periplasm] + Xanthine [periplasm] → H+ [cytosol] + Xanthine [cytosol]. xanthine transport in via proton symport, periplasmatic, no gene assigned.
- xanthosine [extracellular space] ⇌ xanthosine [periplasm]. xanthosine diffusion extracellular to periplasm, no gene assigned.
- H+ [periplasm] + xanthosine [periplasm] ⇌ H+ [cytosol] + xanthosine [cytosol]. Xanthosine transport via proton symport (periplasm), periplasmatic, no gene assigned.
- aldehydo-D-xylose [extracellular space] ⇌ aldehydo-D-xylose [periplasm]. aldehydo-D-xylose diffusion extracellular to periplasm, no gene assigned.
- ATP [cytosol] + H2O [cytosol] + aldehydo-D-xylose [periplasm] → ADP [cytosol] + H+ [cytosol] + phosphate [cytosol] + aldehydo-D-xylose [cytosol]. D-xylose transport via ABC system, periplasmatic, no gene assigned.
- aldehydo-D-xylose [periplasm] ⇌ aldehydo-D-xylose [cytosol]. D-Xylose Reversible Transport, periplasmatic, no gene assigned.
- Zinc [extracellular space] ⇌ Zinc [periplasm]. Zinc diffusion extracellular to periplasm, no gene assigned.
- ATP [cytosol] + H2O [cytosol] + Zinc [periplasm] → ADP [cytosol] + H+ [cytosol] + phosphate [cytosol] + Zinc [cytosol]. zinc transport via ABC system, periplasmatic (EC 3.6.3.5), no gene assigned.